De Novo Triacylglycerol Biosynthesis TG(18:1(9Z)/20:5(5Z,8Z,11Z,14Z,17Z)/18:3(9Z,12Z,15Z)) (SMP0155222)

Organism: Bos taurus
Category: Metabolite Pathway / Metabolic
Propagated by homology from SMP0022526

Summary
A triglyceride (TG, triacylglycerol, TAG, or triacylglyceride) is an ester derived from glycerol and three fatty acids. Triglycerides are the main constituents of body fat in humans and other animals, as well as vegetable fat. They are also present in the blood to enable the bidirectional transference of adipose fat and blood glucose from the liver, and are a major component of human skin oils. (Wikipedia) De novo biosynthesis of triglycerides is also known as the phosphatidic acid pathway, and it is mainly associated with the liver and adipose tissue. All membrane-localized enzymes are coloured dark green in the image. First, dihydroxyacetone phosphate (or glycerone phosphate) from glycolysis is used by the cytosolic enzyme glycerol-3-phosphate dehydrogenase [NAD(+)] to synthesize sn-glycerol 3-phosphate. Second, the mitochondrial outer membrane enzyme glycerol-3-phosphate acyltransferase esterifies an acyl-group to the sn-1 position of sn-glycerol 3-phosphate to form 1-acyl-sn-glycerol 3-phosphate (lysophosphatidic acid or LPA). The next three steps are localized to the endoplasmic reticulum membrane. The enzyme 1-acyl-sn-glycerol-3-phosphate acyltransferase converts LPA into phosphatidic acid (1,2-diacyl-sn-glycerol 3-phosphate) by esterifying an acyl-group to the sn-2 position of the glycerol backbone. Next, magnesium-dependent phosphatidate phosphatase catalyzes the conversion of phosphatidic acid into diacylglycerol. Last, the enzyme diacylglycerol O-acyltransferase synthesizes triacylglycerol from diacylglycerol and a fatty acyl-CoA.

Proteins
Glycerol-3-phosphate dehydrogenase [NAD(+)], cytoplasmic (GPD1, Q5EA88)

Metabolites
Coenzyme A; DG(18:1(9Z)/20:5(5Z,8Z,11Z,14Z,17Z)/0:0); Dihydroxyacetone phosphate; Eicosapentaenoyl-CoA; Glycerol 3-phosphate; Hydrogen Ion; LysoPA(18:1(9Z)/0:0); NAD; NADH; Oleoyl-CoA; PA(18:1(9Z)/20:5(5Z,8Z,11Z,14Z,17Z)); Phosphate; TG(18:1(9Z)/20:5(5Z,8Z,11Z,14Z,17Z)/18:3(9Z,12Z,15Z)); Water; α-Linolenoyl-CoA

Reactions among these elements
1. Dihydroxyacetone phosphate + NADH => Glycerol 3-phosphate + NAD; catalysed by Glycerol-3-phosphate dehydrogenase [NAD(+)], cytoplasmic (GPD1)
2. Oleoyl-CoA + Glycerol 3-phosphate => Coenzyme A + LysoPA(18:1(9Z)/0:0); catalysed by Glycerol-3-phosphate acyltransferase (GNPAT), glycerol-3-phosphate acyltransferase
3. LysoPA(18:1(9Z)/0:0) + Eicosapentaenoyl-CoA => Coenzyme A + PA(18:1(9Z)/20:5(5Z,8Z,11Z,14Z,17Z)); catalysed by 1-Acyl-sn-glycerol-3-phosphate acyltransferase (AGPAT1)
4. PA(18:1(9Z)/20:5(5Z,8Z,11Z,14Z,17Z)) + Water => DG(18:1(9Z)/20:5(5Z,8Z,11Z,14Z,17Z)/0:0) + Phosphate; catalysed by Phosphatidate phosphatase
5. DG(18:1(9Z)/20:5(5Z,8Z,11Z,14Z,17Z)/0:0) + α-Linolenoyl-CoA => TG(18:1(9Z)/20:5(5Z,8Z,11Z,14Z,17Z)/18:3(9Z,12Z,15Z)) + Coenzyme A; catalysed by Diacylglycerol O-acyltransferase

References
PMID 16305752, PMID 16276094, PMID 11860120, PMID 19393038, PMID 11827942, PMID 12077321